blankName (saracardoso/Metabolic_Models): Terpenoid backbone biosynthesis
Organism: Homo sapiens
10 reactions and 8 genes.

1. MAR01573, EC 2.3.3.10
   acetoacetyl-CoA + acetyl-CoA + H2O -> CoA + H+ + HMG-CoA  (mitochondria)
   Genes: HMGCS2
   Evidence: PMID 11479731, 11087424, 11108725, 1358203, 7893153

2. MAR06901, EC 2.5.1.91
   farnesyl-PP + 7 isopentenyl-pPP -> all-trans-decaprenyl-diphosphate + 7 PPi  (cytosol)
   Genes: PDSS1 or PDSS2

3. MAR06903, EC 2.5.1.39
   4-hydroxybenzoate + all-trans-decaprenyl-diphosphate -> 3-decaprenyl-4-hydroxybenzoate + PPi  (mitochondria)
   Genes: COQ2

4. MAR06904, EC 1.14.13.-
   3-decaprenyl-4-hydroxybenzoate + H+ + NADPH + O2 -> 3,4-dihydroxy-5-all-trans-decaprenylbenzoate + H2O + NADP+  (mitochondria)
   Genes: COQ6

5. MAR06905, EC 2.1.1.114
   3,4-dihydroxy-5-all-trans-decaprenylbenzoate + SAM -> 3-methoxy-4-hydroxy-5-all-trans-decaprenylbenzoate + H+ + SAH  (mitochondria)
   Genes: COQ3

6. MAR06906, EC 4.1.1.-
   3-methoxy-4-hydroxy-5-all-trans-decaprenylbenzoate + H+ -> 2-methoxy-6-(all-trans-decaprenyl)phenol + CO2  (mitochondria)

7. MAR06907, EC 1.14.13.-
   2-methoxy-6-(all-trans-decaprenyl)phenol + H+ + NADPH + O2 -> 2-methoxy-6-all trans-decaprenyl-2-methoxy-1,4-benzoquinol + H2O + NADP+  (mitochondria)
   Genes: COQ6

8. MAR06908, EC 2.1.1.201
   2-methoxy-6-all trans-decaprenyl-2-methoxy-1,4-benzoquinol + SAM -> 6-methoxy-3-methyl-2-all-trans-decaprenyl-1,4-benzoquinol + H+ + SAH  (mitochondria)
   Genes: COQ5

9. MAR06909, EC 1.14.-.-
   6-methoxy-3-methyl-2-all-trans-decaprenyl-1,4-benzoquinol + H+ + NADPH + O2 -> 3-demethylubiquinol-10 + H2O + NADP+  (mitochondria)
   Genes: COQ7

10. MAR06910, EC 2.1.1.64
   3-demethylubiquinol-10 + SAM -> H+ + SAH + ubiquinol  (mitochondria)
   Genes: COQ3

Genes: HMGCS2, PDSS1, PDSS2, COQ2, COQ6, COQ3, COQ5, COQ7